One subsystem of Path2Models BMID000000140503, a genome-scale metabolic model of Novosphingobium aromaticivorans (strain DSM 12444): 19 reactions and 31 genes.
The model assigns no subsystems; reactions are grouped by the KEGG pathway of their KEGG reaction, so a group may be only a fragment of its pathway. Arrows are two-way because the pipeline did not curate directions.

- H(+) + 2 pyruvate <=> CO(2) + 2-acetyllactate in the intracellular. pyruvate:pyruvate acetaldehydetransferase (decarboxylating) (EC 2.2.1.6, 4.1.3.18), encoded by Saro_2261 or Saro_2262 or Saro_2379 or MetaCyc_GHBU_2421_MONOMER or MetaCyc_GHBU_2301_MONOMER or MetaCyc_GHBU_2302_MONOMER.
- H(+) + 2-acetyllactate + NADPH <=> NADP(+) + 2,3-dihydroxy-3-methylbutanoate in the intracellular. 2,3-Dihydroxy-3-methylbutanoate:NADP+ oxidoreductase (isomerizing) (EC 1.1.1.86), encoded by Saro_2263 or MetaCyc_GHBU_2303_MONOMER.
- 2,3-dihydroxy-3-methylbutanoate <=> H2O + 3-methyl-2-oxobutanoate in the intracellular. 2,3-Dihydroxy-3-methylbutanoate hydro-lyase (EC 4.2.1.9), encoded by Saro_1784 or MetaCyc_GHBU_1809_MONOMER.
- 3-methyl-2-oxobutanoate + L-glutamate <=> L-valine zwitterion + 2-oxoglutarate in the intracellular. L-Valine:2-oxoglutarate aminotransferase (EC 2.6.1.42, 2.6.1.6), encoded by Saro_2671 or MetaCyc_GHBU_2735_MONOMER.
- (6R)-5,10-methylenetetrahydrofolate + H2O + 3-methyl-2-oxobutanoate <=> (6S)-5,6,7,8-tetrahydrofolate + 2-dehydropantoate in the intracellular. 5,10-Methylenetetrahydrofolate:3-methyl-2-oxobutanoate hydroxymethyltransferase (EC 2.1.2.11), encoded by Saro_2043 or MetaCyc_GHBU_2080_MONOMER.
- H(+) + NADPH + 2-dehydropantoate <=> NADP(+) + (R)-pantoate in the intracellular. (R)-Pantoate:NADP+ 2-oxidoreductase (EC 1.1.1.169), encoded by Saro_1677 or Saro_3892 or MetaCyc_GHBU_3903_MONOMER or MetaCyc_GHBU_3907_MONOMER or MetaCyc_GHBU_1702_MONOMER.
- H(+) + diphosphate(3-) + AMP + (R)-pantothenate <=> beta-alanine zwitterion + ATP + (R)-pantoate in the intracellular. (R)-Pantoate:beta-alanine ligase (AMP-forming) (EC 6.3.2.1), encoded by Saro_3319 or MetaCyc_GHBU_3392_MONOMER.
- H2O + (R)-pantothenate <=> beta-alanine zwitterion + (R)-pantoate in the intracellular. Pantothenate amidohydrolase (EC 3.5.1.22), encoded by Saro_3319.
- H(+) + N-[(R)-4-phosphonatopantothenoyl]-L-cysteinate <=> CO(2) + D-pantetheine 4'-phosphate in the intracellular. N-[(R)-4'-Phosphopantothenoyl]-L-cysteine carboxy-lyase (EC 4.1.1.36), encoded by Saro_0591 or MetaCyc_GHBU_598_MONOMER.
- H(+) + D-pantetheine 4'-phosphate + ADP <=> pantetheine + ATP in the intracellular. ATP:pantothenate 4'-phosphotransferase (EC 2.7.1.33, 2.7.1.34), encoded by Saro_2285.
- H(+) + ATP + D-pantetheine 4'-phosphate <=> diphosphate(3-) + 3'-dephospho-CoA(2-) in the intracellular. ATP:pantetheine-4'-phosphate adenylyltransferase (EC 2.7.7.3), encoded by Saro_2252 or MetaCyc_GHBU_2292_MONOMER.
- H(+) + CoA + ADP <=> ATP + 3'-dephospho-CoA(2-) in the intracellular. ATP:dephospho-CoA 3'-phosphotransferase (EC 2.7.1.24), encoded by Saro_0114 or MetaCyc_GHBU_114_MONOMER.
- H2O + 3'-dephospho-CoA(2-) <=> 2 H(+) + AMP + D-pantetheine 4'-phosphate in the intracellular. Dephospho-CoA nucleotidohydrolase (EC 3.6.1.9), encoded by Saro_2252.
- H2O + holo-[acyl-carrier protein] <=> apo-[acyl-carrier protein] + D-pantetheine 4'-phosphate in the intracellular. [Acyl-carrier-protein] 4'-pantetheine-phosphohydrolase (EC 3.1.4.14), no gene assigned.
- CoA + apo-[acyl-carrier protein] <=> adenosine 3',5'-bisphosphate + holo-[acyl-carrier protein] in the intracellular. CoA:apo-[acyl-carrier-protein] pantetheinephosphotransferase (EC 2.7.8.-, 2.7.8.7), encoded by Saro_0910 or MetaCyc_GHBU_923_MONOMER.
- H(+) + diphosphate(3-) + AMP + N-[(R)-4-phosphonatopantothenoyl]-L-cysteinate <=> ATP + (R)-4'-phosphopantothenate + L-cysteine zwitterion in the intracellular. (R)-4'-Phosphopantothenate:L-cysteine ligase (EC 6.3.2.5), encoded by Saro_0591.
- (R)-4'-phosphopantothenate + L-cysteine zwitterion + CTP(3-) <=> H(+) + diphosphate(3-) + CMP + N-[(R)-4-phosphonatopantothenoyl]-L-cysteinate in the intracellular. (R)-4'-Phosphopantothenate:L-cysteine ligase (EC 6.3.2.5), encoded by Saro_0591 or MetaCyc_GHBU_598_MONOMER.
- H(+) + N-[(R)-4-phosphonatopantothenoyl]-L-cysteinate + ADP <=> ATP + N-[(R)-pantothenoyl]-L-cysteinate in the intracellular. ATP:pantothenate 4'-phosphotransferase (EC 2.7.1.33), encoded by Saro_2285.
- H(+) + (R)-4'-phosphopantothenate + ADP <=> ATP + (R)-pantothenate in the intracellular. ATP:pantothenate 4'-phosphotransferase (EC 2.7.1.33), encoded by Saro_2285 or MetaCyc_GHBU_2327_MONOMER.

Subsystem: Pantothenate and CoA biosynthesis